One subsystem of SRR9275425.asm1 (Gibbons-Lab/2021_microbiome_course_data), a genome-scale metabolic model of an organism or community that the file does not name: 40 reactions and 24 genes.
The model file names no subsystems; reactions are grouped by the subsystem or pathway that their identifiers have in BiGG, VMH, KEGG or MetaCyc, so a group may be only a fragment of its pathway.

1. 2-Acetolactate methylmutase
   (S)-2-Acetolactate => 2-Oxo-3-hydroxyisovalerate  (cytosol)
   Genes: k141_42_9

2. (R)-2,3-Dihydroxy-3-methylbutanoate:NADP+ oxidoreductase
   (R)-2,3-Dihydroxy-3-methylbutanoate + NADP+ <=> 2-Oxo-3-hydroxyisovalerate + H+ + NADPH  (cytosol)
   Genes: k141_42_9

3. 2 methylbutanal dehydrogenase acid forming
   2 methylbutyraldehyde + H2O + NAD+ <=> 2 methyl butanoic acid + 2 H+ + NADH  (cytosol)

4. Acetolactate synthase, EC 2.2.1.6
   (S)-2-Acetolactate + Thiamine diphosphate <=> Hydroxy ethyl Thiamin diphosphate + Pyruvate  (cytosol)
   Genes: k141_58_13

5. O3-Acetyl-L-serine acetate-lyase (adding hydrogen sulfide)
   O-Acetyl-L-serine + Reduced thioredoxin + Thiosulfate => Acetate + L-Cysteine + Sulfite + Oxidized thioredoxin + H+  (cytosol)
   Genes: k141_33_6

6. Aspartate transaminase
   2-Oxoglutarate + L-Cysteine => L-Glutamate + Mercaptopyruvate  (cytosol)
   Genes: k141_30_48

7. Aminopeptidase
   Ala L glu L + H2O <=> L-Alanine + L-Glutamate  (cytosol)
   Genes: k141_63_17

8. L-alanine dehydrogenase, EC 1.4.1.1
   L-Alanine + H2O + NAD+ => H+ + NADH + Ammonium + Pyruvate  (cytosol)
   Genes: k141_34_114

9. Aminopeptidase
   Ala L asp L + H2O <=> L-Alanine + L-Aspartate  (cytosol)
   Genes: k141_63_17

10. Aminopeptidase
   H2O + H+ + Met L ala L C8H16N2O3S <=> L-Alanine + L-Methionine  (cytosol)
   Genes: k141_63_17

11. Aminopeptidase
   Gly asp L + H2O <=> L-Aspartate + Glycine  (cytosol)
   Genes: k141_63_17

12. Argininosuccinate synthase, reversible
   L-Aspartate + ATP + L-Citrulline => AMP + N(omega)-(L-Arginino)succinate + Diphosphate + H+  (cytosol)
   Genes: k141_36_94

13. Aminopeptidase
   Gly asn L + H2O <=> L-Asparagine + Glycine  (cytosol)
   Genes: k141_63_17

14. Aminopeptidase
   Gly glu L + H2O <=> L-Glutamate + Glycine  (cytosol)
   Genes: k141_63_17

15. Ornithine transacetylase, EC 2.3.1.35
   N2-Acetyl-L-ornithine + L-Glutamate <=> N-Acetyl-L-glutamate + Ornithine  (cytosol)
   Genes: k141_36_89

16. Ornithine carbamoyltransferase
   Carbamoyl phosphate + Ornithine <=> L-Citrulline + H+ + Phosphate  (cytosol)
   Genes: k141_36_92

17. Aminopeptidase
   Gly pro L C7H12N2O3 + H2O => Glycine + H+ + L-Proline  (cytosol)
   Genes: k141_63_17

18. Aminopeptidase
   H2O + Proline-histidine-glutamine tripeptide => L-Glutamate + L-Histidine + L-Proline  (cytosol)
   Genes: k141_63_17

19. Aminopeptidase
   H2O + Serine-glutamine-glycine tripeptide => L-Glutamate + Glycine + L-Serine  (cytosol)
   Genes: k141_63_17

20. Carbamoyl-phosphate synthase (glutamine-hydrolysing)
   2 ATP + L-Glutamine + H2O + Bicarbonate => 2 ADP + Carbamoyl phosphate + L-Glutamate + 2 H+ + Phosphate  (cytosol)
   Genes: k141_8_35 and k141_8_36

21. Chorismate synthase
   5-O-(1-Carboxyvinyl)-3-phosphoshikimate => Chorismate + Phosphate  (cytosol)
   Genes: k141_34_93

22. Cystathionine gamma-lyase
   O-Acetyl-L-serine + L-Homocysteine => Acetate + L-Cystathionine + H+  (cytosol)
   Genes: k141_33_5

23. 3-dehydroquinate synthase
   2-Dehydro-3-deoxy-D-arabino-heptonate 7-phosphate => 3-Dehydroquinate + Phosphate  (cytosol)
   Genes: k141_34_94

24. Homoserine kinase
   ATP + L-Homoserine => ADP + O-Phospho-L-homoserine + H+  (cytosol)
   Genes: k141_30_34

25. 3-isopropylmalate dehydrogenase
   3-Carboxy-2-hydroxy-4-methylpentanoate + NAD+ => (2S)-2-isopropyl-3-oxosuccinate + H+ + NADH  (cytosol)
   Genes: k141_60_51

26. (2S)-2-isopropyl-3-oxosuccinate decarboxylation (spontaneous)
   (2S)-2-isopropyl-3-oxosuccinate + H+ => 4-Methyl-2-oxopentanoate + CO2  (cytosol)

27. L-Histidinol NAD oxidoreductase
   L-Histidinol + NAD+ => H+ + L-Histidinal + NADH  (cytosol)
   Genes: k141_21_4

28. L-Histidinal NAD oxidoreductase
   H2O + L-Histidinal + NAD+ => 2 H+ + L-Histidine + NADH  (cytosol)
   Genes: k141_21_4

29. 5-methyltetrahydropteroyltriglutamate methyltransferase
   S-Adenosyl-L-homocysteine + H+ + 5 Methyltetrahydropteroyltri L glutamate C25H36N8O12 <=> S-Adenosyl-L-methionine + Tetrahydropteroyltri L glutamate C24H34N8O12  (cytosol)
   Genes: k141_22_5

30. Pyridoxal-5-phosphate synthase
   Glyceraldehyde 3-phosphate + L-Glutamine + Alpha-D-Ribose 5-phosphate => L-Glutamate + 3 H2O + H+ + Phosphate + Pyridoxal 5'-phosphate  (cytosol)
   Genes: k141_36_7 and k141_36_8

31. Pyridoxal-5-phosphate synthase
   Glyceraldehyde 3-phosphate + L-Glutamine + D-Ribulose 5-phosphate => L-Glutamate + 3 H2O + H+ + Phosphate + Pyridoxal 5'-phosphate  (cytosol)
   Genes: k141_36_7 and k141_36_8

32. Phosphoribosyl-ATP pyrophosphatase
   H2O + 1-(5-Phosphoribosyl)-ATP => Diphosphate + 1-(5-Phosphoribosyl)-AMP + H+  (cytosol)
   Genes: k141_7_16

33. 2 oxobutanoyl coa phosphotransacetylation
   2-Methylbutanoyl-CoA + Phosphate => 2 methylbutanoyl p + CoA  (cytosol)
   Genes: k141_32_14

34. 2 methylbutanoyl p acyl kinase
   2 methylbutanoyl p + ADP => 2 methyl butanoic acid + ATP  (cytosol)
   Genes: k141_32_15

35. Isovaleryl coa phosphotransacetylation
   Isovaleryl-CoA + Phosphate => CoA + Isovaleryl phosphate  (cytosol)
   Genes: k141_32_14

36. Isovaleryl p acyl kinase
   ADP + Isovaleryl phosphate => 3 methylbutanoic acid + ATP  (cytosol)
   Genes: k141_32_15

37. Isobutyryl phosphotransacetylase
   Isobutyryl-CoA + Phosphate => CoA + Isobutyryl phosphate  (cytosol)
   Genes: k141_32_14

38. Isobutyryl p acyl kinase
   ADP + Isobutyryl phosphate => 2 methylpropanoic acid + ATP  (cytosol)
   Genes: k141_32_15

39. 2 methylpropanoic acid transport H symport
   2 methylpropanoic acid [cytosol] + H+ [cytosol] <=> 2 methylpropanoic acid [extracellular space] + H+ [extracellular space]

40. Phospho-threonine phosphatase
   H2O + L-Threonine O-3-phosphate <=> Phosphate + L-Threonine  (cytosol)
   Genes: k141_26_12

Genes: k141_42_9, k141_32_15, k141_58_13, k141_33_6, k141_34_114, k141_63_17, k141_36_94, k141_30_48, k141_8_35, k141_8_36, k141_34_93, k141_33_5, k141_34_94, k141_30_34, k141_60_51, k141_21_4, k141_22_5, k141_36_92, k141_36_89, k141_36_7, k141_36_8, k141_7_16, k141_32_14, k141_26_12

Subsystem: Amino Acid Metabolism